One subsystem of Model Exported from COBRA Toolbox (emilpaulitz/PCM), a genome-scale metabolic model of an organism or community that the file does not name: 6 reactions and 4 genes.

1. rxn02771
   N-Methyltyramine + S-Adenosylmethionine => H+, proton + Hordenine + Adenosylhomocysteine  (chloroplast)
   Genes: ATYo_0_1G57970
   Note: Imported from aragem model, gpr from Uniprot

2. 4-fumarylacetoacetate fumarylhydrolase
   2 H+, proton + Acetoacetate + Fumarate => H2O, water + 4-Fumarylacetoacetate  (chloroplast)
   Note: Evidence and GPR from Uniprot or BRENDA

3. succinate-semialdehyde:NAD+ oxidoreductase
   H2O, water + Succinate semialdehyde + NAD+ => NADH + Succinate + H+, proton  (chloroplast)
   Note: Evidence and GPR from Uniprot or BRENDA

4. 4-hydroxyphenylethanol:NAD+ oxidoreductase
   NADH + H+, proton + 4-Hydroxyphenylacetaldehyde => 4-Hydroxyphenylethanol + NAD+  (chloroplast)
   Genes: ATYo_0_1G32840
   Note: Evidence and GPR from Uniprot or BRENDA

5. rxn02771
   N-Methyltyramine + S-Adenosylmethionine => H+, proton + Hordenine + Adenosylhomocysteine  (chloroplast)
   Genes: ATYo_0_3G57930
   Note: Imported from aragem model, gpr from Uniprot

6. rxn02771
   N-Methyltyramine + S-Adenosylmethionine => H+, proton + Hordenine + Adenosylhomocysteine  (chloroplast)
   Genes: ATYo_0_5G28440
   Note: Imported from aragem model, gpr from Uniprot

Genes: ATYo_0_1G57970, ATYo_0_3G57930, ATYo_0_5G28440, ATYo_0_1G32840

Subsystem: Tyrosine metabolism